lane122s000607_bin.3.o (franciscozorrilla/soil_auxo): Glycerophospholipid metabolism
Organism: an organism or community that the file does not name
102 reactions and 11 genes.
The model file names no subsystems; reactions are grouped by the subsystem or pathway that their identifiers have in BiGG, VMH, KEGG or MetaCyc, so a group may be only a fragment of its pathway.

reaction | equation | compartment | EC | gene rule | PMID
2-acyl-glycerophospho-ethanolamine acyltransferase (n-C12:0) | 2-Acyl-sn-glycero-3-phosphoethanolamine (n-C12:0) + ATP + Dodecanoate (n-C12:0) => AMP + Phosphatidylethanolamine (didodecanoyl, n-C12:0) + Diphosphate | cytosol | - | k141_709325_flag_1_multi_3_0000_len_5192_4 | -
2-acyl-glycerophospho-ethanolamine acyltransferase (n-C14:0) | 2-Acyl-sn-glycero-3-phosphoethanolamine (n-C14:0) + ATP + Tetradecanoate (n-C14:0) => AMP + Phosphatidylethanolamine (ditetradecanoyl, n-C14:0) + Diphosphate | cytosol | - | k141_709325_flag_1_multi_3_0000_len_5192_4 | -
2-acyl-glycerophospho-ethanolamine acyltransferase (n-C14:1) | 2-Acyl-sn-glycero-3-phosphoethanolamine (n-C14:1) + ATP + Tetradecenoate (n-C14:1) => AMP + Phosphatidylethanolamine (ditetradec-7-enoyl, n-C14:1) + Diphosphate | cytosol | - | k141_709325_flag_1_multi_3_0000_len_5192_4 | -
2-acyl-glycerophospho-ethanolamine acyltransferase (n-C16:0) | 2-Acyl-sn-glycero-3-phosphoethanolamine (n-C16:0) + ATP + Hexadecanoate (n-C16:0) => AMP + Phosphatidylethanolamine (dihexadecanoyl, n-C16:0) + Diphosphate | cytosol | 2.3.1.40 | k141_709325_flag_1_multi_3_0000_len_5192_4 | -
2-acyl-glycerophospho-ethanolamine acyltransferase (n-C16:1) | 2-Acyl-sn-glycero-3-phosphoethanolamine (n-C16:1) + ATP + Hexadecenoate (n-C16:1) => AMP + Phosphatidylethanolamine (dihexadec-9enoyl, n-C16:1) + Diphosphate | cytosol | - | k141_709325_flag_1_multi_3_0000_len_5192_4 | -
2-acyl-glycerophospho-ethanolamine acyltransferase (n-C18:0) | 2-Acyl-sn-glycero-3-phosphoethanolamine (n-C18:0) + ATP + Octadecanoate (n-C18:0) => AMP + Phosphatidylethanolamine (dioctadecanoyl, n-C18:0) + Diphosphate | cytosol | 2.3.1.40 | k141_709325_flag_1_multi_3_0000_len_5192_4 | -
2-acyl-glycerophospho-ethanolamine acyltransferase (n-C18:1) | 2-Acyl-sn-glycero-3-phosphoethanolamine (n-C18:1) + ATP + Octadecenoate (n-C18:1) => AMP + Phosphatidylethanolamine (dioctadec-11-enoyl, n-C18:1) + Diphosphate | cytosol | - | k141_709325_flag_1_multi_3_0000_len_5192_4 | -
Acyl-(acyl carrier protein):phosphate acyltransferase (C12:0) | Dodecanoyl-ACP (n-C12:0ACP) + H+ + Phosphate => Acyl carrier protein + Dodecanoly-phosphate (n-C12:0) | cytosol | - | k141_378342_flag_1_multi_2_0000_len_8509_10 or k141_380839_flag_1_multi_3_0000_len_4582_7 | -
Acyl-phosphate:glycerol-3-phosphate acyltransferase (C12:0) | Dodecanoly-phosphate (n-C12:0) + Glycerol 3-phosphate => 1-dodecanoyl-sn-glycerol 3-phosphate + H+ + Phosphate | cytosol | - | k141_551757_flag_1_multi_3_0000_len_15344_7 | -
1-tetradecanoyl-sn-glycerol 3-phosphate O-acyltransferase (n-C12:0) | 1-dodecanoyl-sn-glycerol 3-phosphate + Dodecanoyl-ACP (n-C12:0ACP) => Acyl carrier protein + 1,2-didodecanoyl-sn-glycerol 3-phosphate | cytosol | 2.3.1.51 | k141_361613_flag_1_multi_3_0000_len_5519_3 | -
CDP-diacylglycerol synthetase (n-C12:0) | CTP + H+ + 1,2-didodecanoyl-sn-glycerol 3-phosphate => CDP-1,2-didodecanoylglycerol + Diphosphate | cytosol | 2.7.7.41 | k141_650159_flag_1_multi_1_0000_len_1715_2 | -
Phosphatidylglycerol synthase (n-C12:0) | CDP-1,2-didodecanoylglycerol + Glycerol 3-phosphate => CMP + H+ + Phosphatidylglycerophosphate (didodecanoyl, n-C12:0) | cytosol | 2.7.8.5 | - | -
Phosphatidylglycerol phosphate phosphatase (n-C14:0) | H2O + Phosphatidylglycerophosphate (didodecanoyl, n-C12:0) => Phosphatidylglycerol (didodecanoyl, n-C12:0) + Phosphate | cytosol | 3.1.3.27 | k141_671665_flag_1_multi_2_0000_len_3147_2 | -
Phosphatidate phosphatase (n-C12:0) | H2O + 1,2-didodecanoyl-sn-glycerol 3-phosphate => 1,2-Diacyl-sn-glycerol (didodecanoyl, n-C12:0) + Phosphate | cytosol | - | k141_671665_flag_1_multi_2_0000_len_3147_2 | -
Diacylglycerol kinase (n-C12:0) | 1,2-Diacyl-sn-glycerol (didodecanoyl, n-C12:0) + ATP => ADP + H+ + 1,2-didodecanoyl-sn-glycerol 3-phosphate | cytosol | - | k141_106492_flag_1_multi_3_0000_len_3661_3 | -
Acyl-(acyl carrier protein):phosphate acyltransferase (C14:1) | H+ + Phosphate + Cis-tetradec-7-enoyl-[acyl-carrier protein] (n-C14:1) => Acyl carrier protein + Tetradecanoyl-phosphate (n-C14:1) | cytosol | - | k141_378342_flag_1_multi_2_0000_len_8509_10 or k141_380839_flag_1_multi_3_0000_len_4582_7 | -
Acyl-phosphate:glycerol-3-phosphate acyltransferase (C14:1) | Glycerol 3-phosphate + Tetradecanoyl-phosphate (n-C14:1) => 1-tetradec-7-enoyl-sn-glycerol 3-phosphate + H+ + Phosphate | cytosol | - | k141_551757_flag_1_multi_3_0000_len_15344_7 | -
1-tetradec-7-enoyl-sn-glycerol 3-phosphate O-acyltransferase (n-C14:1) | 1-tetradec-7-enoyl-sn-glycerol 3-phosphate + Cis-tetradec-7-enoyl-[acyl-carrier protein] (n-C14:1) => Acyl carrier protein + 1,2-ditetradec-7-enoyl-sn-glycerol 3-phosphate | cytosol | 2.3.1.51 | - | -
CDP-diacylglycerol synthetase (n-C14:1) | CTP + H+ + 1,2-ditetradec-7-enoyl-sn-glycerol 3-phosphate => CDP-1,2-ditetradec-7-enoylglycerol + Diphosphate | cytosol | 2.7.7.41 | - | -
Phosphatidylglycerol synthase (n-C14:1) | CDP-1,2-ditetradec-7-enoylglycerol + Glycerol 3-phosphate => CMP + H+ + Phosphatidylglycerophosphate (ditetradec-7-enoyl, n-C14:1) | cytosol | - | - | -
Phosphatidylglycerol phosphate phosphatase (n-C14:1) | H2O + Phosphatidylglycerophosphate (ditetradec-7-enoyl, n-C14:1) => Phosphatidylglycerol (ditetradec-7-enoyl, n-C14:1) + Phosphate | cytosol | - | k141_671665_flag_1_multi_2_0000_len_3147_2 | -
Phosphatidate phosphatase (n-C14:1) | H2O + 1,2-ditetradec-7-enoyl-sn-glycerol 3-phosphate => 1,2-Diacyl-sn-glycerol (ditetradec-7-enoyl, n-C14:1) + Phosphate | cytosol | - | k141_671665_flag_1_multi_2_0000_len_3147_2 | -
Diacylglycerol kinase (n-C14:1) | 1,2-Diacyl-sn-glycerol (ditetradec-7-enoyl, n-C14:1) + ATP => ADP + H+ + 1,2-ditetradec-7-enoyl-sn-glycerol 3-phosphate | cytosol | - | k141_106492_flag_1_multi_3_0000_len_3661_3 | -
Acyl-(acyl carrier protein):phosphate acyltransferase (C16:1) | H+ + Cis-hexadec-9-enoyl-[acyl-carrier protein] (n-C16:1) + Phosphate => Acyl carrier protein + Hexadecanoyl-phosphate (n-C16:1) | cytosol | - | k141_378342_flag_1_multi_2_0000_len_8509_10 or k141_380839_flag_1_multi_3_0000_len_4582_7 | -
Acyl-phosphate:glycerol-3-phosphate acyltransferase (C16:1) | Glycerol 3-phosphate + Hexadecanoyl-phosphate (n-C16:1) => 1-hexadec-9-enoyl-sn-glycerol 3-phosphate + H+ + Phosphate | cytosol | - | k141_551757_flag_1_multi_3_0000_len_15344_7 | -
1-hexadec-7-enoyl-sn-glycerol 3-phosphate O-acyltransferase (n-C16:1) | 1-hexadec-9-enoyl-sn-glycerol 3-phosphate + Cis-hexadec-9-enoyl-[acyl-carrier protein] (n-C16:1) => Acyl carrier protein + 1,2-dihexadec-9-enoyl-sn-glycerol 3-phosphate | cytosol | 2.3.1.51 | k141_361613_flag_1_multi_3_0000_len_5519_3 | -
CDP-diacylglycerol synthetase (n-C16:1) | CTP + H+ + 1,2-dihexadec-9-enoyl-sn-glycerol 3-phosphate => CDP-1,2-dihexadec-9-enoylglycerol + Diphosphate | cytosol | 2.7.7.41 | k141_650159_flag_1_multi_1_0000_len_1715_2 | -
Phosphatidylglycerol synthase (n-C16:1) | CDP-1,2-dihexadec-9-enoylglycerol + Glycerol 3-phosphate => CMP + H+ + Phosphatidylglycerophosphate (dihexadec-9-enoyl, n-C16:1) | cytosol | 2.7.8.5 | - | -
Phosphatidylglycerol phosphate phosphatase (n-C16:1) | H2O + Phosphatidylglycerophosphate (dihexadec-9-enoyl, n-C16:1) => Phosphatidylglycerol (dihexadec-9-enoyl, n-C16:1) + Phosphate | cytosol | 3.1.3.27 | k141_671665_flag_1_multi_2_0000_len_3147_2 | -
Phosphatidate phosphatase (n-C16:1) | H2O + 1,2-dihexadec-9-enoyl-sn-glycerol 3-phosphate => 1,2-Diacyl-sn-glycerol (dihexadec-9-enoyl, n-C16:1) + Phosphate | cytosol | - | k141_671665_flag_1_multi_2_0000_len_3147_2 | -
Diacylglycerol kinase (n-C16:1) | 1,2-Diacyl-sn-glycerol (dihexadec-9-enoyl, n-C16:1) + ATP => ADP + H+ + 1,2-dihexadec-9-enoyl-sn-glycerol 3-phosphate | cytosol | - | k141_106492_flag_1_multi_3_0000_len_3661_3 | -
Aldose reductase (acetol) | Acetol cytosol + H+ + NADH => (R)-Propane-1,2-diol + NAD+ | cytosol | - | - | -
Glycerol 3 phosphate dehydrogenase  NAD | Dihydroxyacetone phosphate + H+ + NADH <=> Glycerol 3-phosphate + NAD+ | cytosol | 1.1.1.8, 1.1.1.94 | k141_498752_flag_1_multi_3_0000_len_1507_2 | -
Glycerol-3-phosphate acyltransferase (C12:0) | Dodecanoyl-ACP (n-C12:0ACP) + Glycerol 3-phosphate => 1-dodecanoyl-sn-glycerol 3-phosphate + Acyl carrier protein | cytosol | 2.3.1.15 | k141_378342_flag_1_multi_2_0000_len_8509_10 or k141_380839_flag_1_multi_3_0000_len_4582_7 | -
Glycerol-3-phosphate acyltransferase (C14:1) | Glycerol 3-phosphate + Cis-tetradec-7-enoyl-[acyl-carrier protein] (n-C14:1) => 1-tetradec-7-enoyl-sn-glycerol 3-phosphate + Acyl carrier protein | cytosol | 2.3.1.15 | k141_378342_flag_1_multi_2_0000_len_8509_10 | -
Glycerol-3-phosphate acyltransferase (C16:1) | Glycerol 3-phosphate + Cis-hexadec-9-enoyl-[acyl-carrier protein] (n-C16:1) => 1-hexadec-9-enoyl-sn-glycerol 3-phosphate + Acyl carrier protein | cytosol | 2.3.1.15 | k141_378342_flag_1_multi_2_0000_len_8509_10 or k141_380839_flag_1_multi_3_0000_len_4582_7 | -
Phosphatidylglycerol synthase (n-C14:0) | CDP-1,2-ditetradecanoylglycerol + Glycerol 3-phosphate => CMP + H+ + Phosphatidylglycerophosphate (ditetradecanoyl, n-C14:0) | cytosol | - | - | -
Phosphatidylglycerol phosphate phosphatase (n-C14:0) | H2O + Phosphatidylglycerophosphate (ditetradecanoyl, n-C14:0) => Phosphatidylglycerol (ditetradecanoyl, n-C14:0) + Phosphate | cytosol | - | k141_671665_flag_1_multi_2_0000_len_3147_2 | -
Phosphatidylglycerol synthase (n-C16:0) | CDP-1,2-dihexadecanoylglycerol + Glycerol 3-phosphate => CMP + H+ + Phosphatidylglycerophosphate (dihexadecanoyl, n-C16:0) | cytosol | 2.7.8.5 | - | -
Phosphatidylglycerol phosphate phosphatase (n-C16:0) | H2O + Phosphatidylglycerophosphate (dihexadecanoyl, n-C16:0) => Phosphatidylglycerol (dihexadecanoyl, n-C16:0) + Phosphate | cytosol | 3.1.3.27 | k141_671665_flag_1_multi_2_0000_len_3147_2 | -
Phosphatidylglycerol synthase (n-C18:0) | CDP-1,2-dioctadecanoylglycerol + Glycerol 3-phosphate => CMP + H+ + Phosphatidylglycerophosphate (dioctadecanoyl, n-C18:0) | cytosol | 2.7.8.5 | - | -
Phosphatidylglycerol phosphate phosphatase (n-C18:0) | H2O + Phosphatidylglycerophosphate (dioctadecanoyl, n-C18:0) => Phosphatidylglycerol (dioctadecanoyl, n-C18:0) + Phosphate | cytosol | 3.1.3.27 | k141_671665_flag_1_multi_2_0000_len_3147_2 | -
Phosphatidylglycerol synthase (n-C18:1) | CDP-1,2-dioctadec-11-enoylglycerol + Glycerol 3-phosphate => CMP + H+ + Phosphatidylglycerophosphate (dioctadec-11-enoyl, n-C18:1) | cytosol | 2.7.8.5 | - | -
Phosphatidylglycerol phosphate phosphatase (n-C18:1) | H2O + Phosphatidylglycerophosphate (dioctadec-11-enoyl, n-C18:1) => Phosphatidylglycerol (dioctadec-11-enoyl, n-C18:1) + Phosphate | cytosol | 3.1.3.27 | k141_671665_flag_1_multi_2_0000_len_3147_2 | -
Glycerophosphodiester phosphodiesterase (Glycerophosphocholine) | Sn-Glycero-3-phosphocholine + H2O => Choline + Glycerol 3-phosphate + H+ | cytosol | 3.1.4.2, 3.1.4.46 | k141_607565_flag_1_multi_2_2865_len_10404_11 | -
Glycerophosphodiester phosphodiesterase (Glycerophosphoethanolamine) | Sn-Glycero-3-phosphoethanolamine + H2O => Ethanolamine + Glycerol 3-phosphate + H+ | cytosol | 3.1.4.2, 3.1.4.46 | k141_607565_flag_1_multi_2_2865_len_10404_11 | -
Glycerophosphodiester phosphodiesterase (Glycerophosphoglycerol) | Glycerophosphoglycerol + H2O => Glycerol 3-phosphate + Glycerol + H+ | cytosol | 3.1.4.46 | k141_607565_flag_1_multi_2_2865_len_10404_11 | -
Phosphatidylglycerol phosphate phosphatase (periplasm, n-C14:0) | H2O + Phosphatidylglycerophosphate (didodecanoyl, n-C12:0) => Phosphatidylglycerol (didodecanoyl, n-C12:0) + Phosphate | periplasm | 3.1.3.27 | k141_671665_flag_1_multi_2_0000_len_3147_2 | -
Cardiolipin synthase (periplasmic, n-C12:0) | 2 Phosphatidylglycerol (didodecanoyl, n-C12:0) <=> Cardiolipin (tetradodecanoyl, n-C12:0) + Glycerol | periplasm | - | k141_106492_flag_1_multi_3_0000_len_3661_1 | -
Cardiolipin hydrolase (periplasm, n-C12:0) | Cardiolipin (tetradodecanoyl, n-C12:0) + H2O => H+ + 1,2-didodecanoyl-sn-glycerol 3-phosphate + Phosphatidylglycerol (didodecanoyl, n-C12:0) | periplasm | - | - | -
Phosphatidate phosphatase (periplasmic, n-C12:0) | H2O + 1,2-didodecanoyl-sn-glycerol 3-phosphate => 1,2-Diacyl-sn-glycerol (didodecanoyl, n-C12:0) + Phosphate | periplasm | - | k141_671665_flag_1_multi_2_0000_len_3147_2 | -
Phospholipase A2 (phosphatidate, n-C12:0) (periplasm) | H2O + 1,2-didodecanoyl-sn-glycerol 3-phosphate => 1-dodecanoyl-sn-glycerol 3-phosphate + Dodecanoate (n-C12:0) + H+ | periplasm | 3.1.1.4 | - | -
Lysophospholipase L1 (2-acylglycerophosphotidate, n-C12:0) (periplasm) | 1-dodecanoyl-sn-glycerol 3-phosphate + H2O => Dodecanoate (n-C12:0) + Glycerol 3-phosphate + H+ | periplasm | 3.1.1.5 | - | -
Phospholipase A2 (phosphatidylglycerol, n-C12:0) (periplasm) | H2O + Phosphatidylglycerol (didodecanoyl, n-C12:0) => 1-Acyl-sn-glycero-3-phosphoglycerol (n-C12:0) + Dodecanoate (n-C12:0) + H+ | periplasm | - | - | -
Lysophospholipase L1 (2-acylglycerophosphoglycerol, n-C12:0) (periplasm) | 1-Acyl-sn-glycero-3-phosphoglycerol (n-C12:0) + H2O => Dodecanoate (n-C12:0) + Glycerophosphoglycerol + H+ | periplasm | - | - | -
Cardiolipin synthase (periplasmic, n-C14:0) | 2 Phosphatidylglycerol (ditetradecanoyl, n-C14:0) <=> Cardiolipin (tetratetradecanoyl, n-C14:0) + Glycerol | periplasm | - | k141_106492_flag_1_multi_3_0000_len_3661_1 | -
Cardiolipin hydrolase (periplasm, n-C14:0) | Cardiolipin (tetratetradecanoyl, n-C14:0) + H2O => H+ + 1,2-ditetradecanoyl-sn-glycerol 3-phosphate + Phosphatidylglycerol (ditetradecanoyl, n-C14:0) | periplasm | - | - | -
Phosphatidate phosphatase (periplasmic, n-C14:0) | H2O + 1,2-ditetradecanoyl-sn-glycerol 3-phosphate => 1,2-Diacyl-sn-glycerol (ditetradecanoyl, n-C14:0) + Phosphate | periplasm | - | k141_671665_flag_1_multi_2_0000_len_3147_2 | -
Cardiolipin synthase (periplasmic, n-C14:1) | 2 Phosphatidylglycerol (ditetradec-7-enoyl, n-C14:1) <=> Cardiolipin (tetratetradec-7-enoyl, n-C14:1) + Glycerol | periplasm | - | k141_106492_flag_1_multi_3_0000_len_3661_1 | -
Cardiolipin hydrolase (periplasm, n-C14:1) | Cardiolipin (tetratetradec-7-enoyl, n-C14:1) + H2O => H+ + 1,2-ditetradec-7-enoyl-sn-glycerol 3-phosphate + Phosphatidylglycerol (ditetradec-7-enoyl, n-C14:1) | periplasm | - | - | -
Phosphatidate phosphatase (periplasmic, n-C14:1) | H2O + 1,2-ditetradec-7-enoyl-sn-glycerol 3-phosphate => 1,2-Diacyl-sn-glycerol (ditetradec-7-enoyl, n-C14:1) + Phosphate | periplasm | - | k141_671665_flag_1_multi_2_0000_len_3147_2 | -
Phospholipase A2 (phosphatidate, n-C14:1) (periplasm) | H2O + 1,2-ditetradec-7-enoyl-sn-glycerol 3-phosphate => 1-tetradec-7-enoyl-sn-glycerol 3-phosphate + H+ + Tetradecenoate (n-C14:1) | periplasm | 3.1.1.4 | - | -
Lysophospholipase L1 (2-acylglycerophosphotidate, n-C14:1) (periplasm) | 1-tetradec-7-enoyl-sn-glycerol 3-phosphate + H2O => Glycerol 3-phosphate + H+ + Tetradecenoate (n-C14:1) | periplasm | 3.1.1.5 | - | -
Cardiolipin synthase (periplasmic, n-C16:0) | 2 Phosphatidylglycerol (dihexadecanoyl, n-C16:0) <=> Cardiolipin (tetrahexadecanoyl, n-C16:0) + Glycerol | periplasm | - | k141_106492_flag_1_multi_3_0000_len_3661_1 | -
Cardiolipin hydrolase (periplasm, n-C16:0) | Cardiolipin (tetrahexadecanoyl, n-C16:0) + H2O => H+ + 1,2-dihexadecanoyl-sn-glycerol 3-phosphate + Phosphatidylglycerol (dihexadecanoyl, n-C16:0) | periplasm | - | - | -
Phosphatidate phosphatase (periplasmic, n-C16:0) | H2O + 1,2-dihexadecanoyl-sn-glycerol 3-phosphate => 1,2-Diacyl-sn-glycerol (dihexadecanoyl, n-C16:0) + Phosphate | periplasm | 3.1.3.4 | k141_671665_flag_1_multi_2_0000_len_3147_2 | -
Cardiolipin synthase (periplasmic, n-C16:1) | 2 Phosphatidylglycerol (dihexadec-9-enoyl, n-C16:1) <=> Cardiolipin (tetrahexadec-9-enoyl, n-C16:1) + Glycerol | periplasm | - | k141_106492_flag_1_multi_3_0000_len_3661_1 | -
Cardiolipin hydrolase (periplasm, n-C16:1) | Cardiolipin (tetrahexadec-9-enoyl, n-C16:1) + H2O => H+ + 1,2-dihexadec-9-enoyl-sn-glycerol 3-phosphate + Phosphatidylglycerol (dihexadec-9-enoyl, n-C16:1) | periplasm | - | - | -
Phosphatidate phosphatase (periplasmic, n-C16:1) | H2O + 1,2-dihexadec-9-enoyl-sn-glycerol 3-phosphate => 1,2-Diacyl-sn-glycerol (dihexadec-9-enoyl, n-C16:1) + Phosphate | periplasm | - | k141_671665_flag_1_multi_2_0000_len_3147_2 | -
Phospholipase A2 (phosphatidate, n-C16:1) (periplasm) | H2O + 1,2-dihexadec-9-enoyl-sn-glycerol 3-phosphate => 1-hexadec-9-enoyl-sn-glycerol 3-phosphate + H+ + Hexadecenoate (n-C16:1) | periplasm | - | - | -
Lysophospholipase L1 (2-acylglycerophosphotidate, n-C16:1) (periplasm) | 1-hexadec-9-enoyl-sn-glycerol 3-phosphate + H2O => Glycerol 3-phosphate + H+ + Hexadecenoate (n-C16:1) | periplasm | - | - | -
Cardiolipin synthase (periplasmic, n-C18:0) | 2 Phosphatidylglycerol (dioctadecanoyl, n-C18:0) <=> Cardiolipin (tetraoctadecanoyl, n-C18:0) + Glycerol | periplasm | - | k141_106492_flag_1_multi_3_0000_len_3661_1 | -
Cardiolipin hydrolase (periplasm, n-C18:0) | Cardiolipin (tetraoctadecanoyl, n-C18:0) + H2O => H+ + 1,2-dioctadecanoyl-sn-glycerol 3-phosphate + Phosphatidylglycerol (dioctadecanoyl, n-C18:0) | periplasm | - | - | -
Phosphatidate phosphatase (periplasmic, n-C18:0) | H2O + 1,2-dioctadecanoyl-sn-glycerol 3-phosphate => 1,2-Diacyl-sn-glycerol (dioctadecanoyl, n-C18:0) + Phosphate | periplasm | - | k141_671665_flag_1_multi_2_0000_len_3147_2 | -
Cardiolipin synthase (periplasmic, n-C18:1) | 2 Phosphatidylglycerol (dioctadec-11-enoyl, n-C18:1) <=> Cardiolipin (tetraoctadec-11-enoyl, n-C18:1) + Glycerol | periplasm | - | k141_106492_flag_1_multi_3_0000_len_3661_1 | -
Cardiolipin hydrolase (periplasm, n-C18:1) | Cardiolipin (tetraoctadec-11-enoyl, n-C18:1) + H2O => H+ + 1,2-dioctadec-11-enoyl-sn-glycerol 3-phosphate + Phosphatidylglycerol (dioctadec-11-enoyl, n-C18:1) | periplasm | - | - | -
Phosphatidate phosphatase (periplasmic, n-C18:1) | H2O + 1,2-dioctadec-11-enoyl-sn-glycerol 3-phosphate => 1,2-Diacyl-sn-glycerol (dioctadec-11-enoyl, n-C18:1) + Phosphate | periplasm | - | k141_671665_flag_1_multi_2_0000_len_3147_2 | -
Phosphatidylglycerol phosphate phosphatase (periplasm, n-C14:0) | H2O + Phosphatidylglycerophosphate (ditetradecanoyl, n-C14:0) => Phosphatidylglycerol (ditetradecanoyl, n-C14:0) + Phosphate | periplasm | - | k141_671665_flag_1_multi_2_0000_len_3147_2 | -
Phosphatidylglycerol phosphate phosphatase (periplasm, n-C14:1) | H2O + Phosphatidylglycerophosphate (ditetradec-7-enoyl, n-C14:1) => Phosphatidylglycerol (ditetradec-7-enoyl, n-C14:1) + Phosphate | periplasm | - | k141_671665_flag_1_multi_2_0000_len_3147_2 | -
Phosphatidylglycerol phosphate phosphatase (periplasm, n-C16:0) | H2O + Phosphatidylglycerophosphate (dihexadecanoyl, n-C16:0) => Phosphatidylglycerol (dihexadecanoyl, n-C16:0) + Phosphate | periplasm | 3.1.3.27 | k141_671665_flag_1_multi_2_0000_len_3147_2 | -
Phosphatidylglycerol phosphate phosphatase (periplasm, n-C16:1) | H2O + Phosphatidylglycerophosphate (dihexadec-9-enoyl, n-C16:1) => Phosphatidylglycerol (dihexadec-9-enoyl, n-C16:1) + Phosphate | periplasm | 3.1.3.27 | k141_671665_flag_1_multi_2_0000_len_3147_2 | -
Phosphatidylglycerol phosphate phosphatase (periplasm, n-C18:0) | H2O + Phosphatidylglycerophosphate (dioctadecanoyl, n-C18:0) => Phosphatidylglycerol (dioctadecanoyl, n-C18:0) + Phosphate | periplasm | 3.1.3.27 | k141_671665_flag_1_multi_2_0000_len_3147_2 | -
Phosphatidylglycerol phosphate phosphatase (periplasm, n-C18:1) | H2O + Phosphatidylglycerophosphate (dioctadec-11-enoyl, n-C18:1) => Phosphatidylglycerol (dioctadec-11-enoyl, n-C18:1) + Phosphate | periplasm | 3.1.3.27 | k141_671665_flag_1_multi_2_0000_len_3147_2 | -
Phospholipase A1 (phosphatidylethanolamine, n-C12:0) (periplasm) | H2O + Phosphatidylethanolamine (didodecanoyl, n-C12:0) => 2-Acyl-sn-glycero-3-phosphoethanolamine (n-C12:0) + Dodecanoate (n-C12:0) + H+ | periplasm | - | - | -
Phospholipase A1 (phosphatidylethanolamine, n-C14:0) (periplasm) | H2O + Phosphatidylethanolamine (ditetradecanoyl, n-C14:0) => 2-Acyl-sn-glycero-3-phosphoethanolamine (n-C14:0) + H+ + Tetradecanoate (n-C14:0) | periplasm | - | - | -
Phospholipase A1 (phosphatidylethanolamine, n-C14:1) (periplasm) | H2O + Phosphatidylethanolamine (ditetradec-7-enoyl, n-C14:1) => 2-Acyl-sn-glycero-3-phosphoethanolamine (n-C14:1) + H+ + Tetradecenoate (n-C14:1) | periplasm | - | - | -
Phospholipase A1 (phosphatidylethanolamine, n-C16:0) (periplasm) | H2O + Phosphatidylethanolamine (dihexadecanoyl, n-C16:0) => 2-Acyl-sn-glycero-3-phosphoethanolamine (n-C16:0) + H+ + Hexadecanoate (n-C16:0) | periplasm | 3.1.1.32 | - | -
Phospholipase A1 (phosphatidylethanolamine, n-C16:1) (periplasm) | H2O + Phosphatidylethanolamine (dihexadec-9enoyl, n-C16:1) => 2-Acyl-sn-glycero-3-phosphoethanolamine (n-C16:1) + H+ + Hexadecenoate (n-C16:1) | periplasm | - | - | -
Phospholipase A1 (phosphatidylethanolamine, n-C18:0) (periplasm) | H2O + Phosphatidylethanolamine (dioctadecanoyl, n-C18:0) => 2-Acyl-sn-glycero-3-phosphoethanolamine (n-C18:0) + H+ + Octadecanoate (n-C18:0) | periplasm | 3.1.1.32 | - | -
Phospholipase A1 (phosphatidylethanolamine, n-C18:1) (periplasm) | H2O + Phosphatidylethanolamine (dioctadec-11-enoyl, n-C18:1) => 2-Acyl-sn-glycero-3-phosphoethanolamine (n-C18:1) + H+ + Octadecenoate (n-C18:1) | periplasm | - | - | -
Diacylglycerol kinase (n-C14:0) | 1,2-Diacyl-sn-glycerol (ditetradecanoyl, n-C14:0) + ATP => ADP + H+ + 1,2-ditetradecanoyl-sn-glycerol 3-phosphate | cytosol | - | k141_106492_flag_1_multi_3_0000_len_3661_3 | -
CDP-diacylglycerol synthetase (n-C14:0) | CTP + H+ + 1,2-ditetradecanoyl-sn-glycerol 3-phosphate => CDP-1,2-ditetradecanoylglycerol + Diphosphate | cytosol | 2.7.7.41 | k141_650159_flag_1_multi_1_0000_len_1715_2 | -
Phosphatidate phosphatase (n-C14:0) | H2O + 1,2-ditetradecanoyl-sn-glycerol 3-phosphate => 1,2-Diacyl-sn-glycerol (ditetradecanoyl, n-C14:0) + Phosphate | cytosol | - | k141_671665_flag_1_multi_2_0000_len_3147_2 | -
Diacylglycerol kinase (n-C16:0) | 1,2-Diacyl-sn-glycerol (dihexadecanoyl, n-C16:0) + ATP => ADP + H+ + 1,2-dihexadecanoyl-sn-glycerol 3-phosphate | cytosol | 2.7.1.107 | k141_106492_flag_1_multi_3_0000_len_3661_3 | -
CDP-diacylglycerol synthetase (n-C16:0) | CTP + H+ + 1,2-dihexadecanoyl-sn-glycerol 3-phosphate => CDP-1,2-dihexadecanoylglycerol + Diphosphate | cytosol | 2.7.7.41 | k141_650159_flag_1_multi_1_0000_len_1715_2 | -
Phosphatidate phosphatase (n-C16:0) | H2O + 1,2-dihexadecanoyl-sn-glycerol 3-phosphate => 1,2-Diacyl-sn-glycerol (dihexadecanoyl, n-C16:0) + Phosphate | cytosol | 3.1.3.4 | k141_671665_flag_1_multi_2_0000_len_3147_2 | -
Diacylglycerol kinase (n-C18:0) | 1,2-Diacyl-sn-glycerol (dioctadecanoyl, n-C18:0) + ATP => ADP + H+ + 1,2-dioctadecanoyl-sn-glycerol 3-phosphate | cytosol | - | k141_106492_flag_1_multi_3_0000_len_3661_3 | -
CDP-diacylglycerol synthetase (n-C18:0) | CTP + H+ + 1,2-dioctadecanoyl-sn-glycerol 3-phosphate => CDP-1,2-dioctadecanoylglycerol + Diphosphate | cytosol | 2.7.7.41 | k141_650159_flag_1_multi_1_0000_len_1715_2 | -
Phosphatidate phosphatase (n-C18:0) | H2O + 1,2-dioctadecanoyl-sn-glycerol 3-phosphate => 1,2-Diacyl-sn-glycerol (dioctadecanoyl, n-C18:0) + Phosphate | cytosol | - | k141_671665_flag_1_multi_2_0000_len_3147_2 | -
Diacylglycerol kinase (n-C18:1) | 1,2-Diacyl-sn-glycerol (dioctadec-11-enoyl, n-C18:1) + ATP => ADP + H+ + 1,2-dioctadec-11-enoyl-sn-glycerol 3-phosphate | cytosol | - | k141_106492_flag_1_multi_3_0000_len_3661_3 | -
CDP-diacylglycerol synthetase (n-C18:1) | CTP + H+ + 1,2-dioctadec-11-enoyl-sn-glycerol 3-phosphate => CDP-1,2-dioctadec-11-enoylglycerol + Diphosphate | cytosol | 2.7.7.41 | k141_650159_flag_1_multi_1_0000_len_1715_2 | -
Phosphatidate phosphatase (n-C18:1) | H2O + 1,2-dioctadec-11-enoyl-sn-glycerol 3-phosphate => 1,2-Diacyl-sn-glycerol (dioctadec-11-enoyl, n-C18:1) + Phosphate | cytosol | - | k141_671665_flag_1_multi_2_0000_len_3147_2 | -

Genes: k141_709325_flag_1_multi_3_0000_len_5192_4, k141_378342_flag_1_multi_2_0000_len_8509_10, k141_380839_flag_1_multi_3_0000_len_4582_7, k141_361613_flag_1_multi_3_0000_len_5519_3, k141_551757_flag_1_multi_3_0000_len_15344_7, k141_106492_flag_1_multi_3_0000_len_3661_1, k141_106492_flag_1_multi_3_0000_len_3661_3, k141_650159_flag_1_multi_1_0000_len_1715_2, k141_498752_flag_1_multi_3_0000_len_1507_2, k141_607565_flag_1_multi_2_2865_len_10404_11, k141_671665_flag_1_multi_2_0000_len_3147_2